AGORA2 Salmonella enterica subsp enterica serovar Agona str 12 A 06: Pyrimidine catabolism
Organism: Salmonella enterica subsp enterica serovar Agona str 12 A 06
16 reactions and 21 genes.

1. ATP:2-deoxy-5-hydroxymethylcytidine-5-diphosphate phosphotransferase
   2-Deoxy-5-hydroxymethylcytidine-5-diphosphate + ATP <-> 2-Deoxy-5-hydroxymethylcytidine-5-triphosphate + ADP  (cytosol)
   Genes: WP_000963846.1

2. Cytosine Deaminase, EC 3.5.4.1
   cytosine + H2O + H+ -> Ammonium + uracil  (cytosol)
   Genes: WP_001180680.1 or SA12_RS13865

3. Pyrimidine-Nucleoside Phosphorylase (Uracil), EC 2.4.2.2, 2.4.2.3
   phosphate + Uridine <-> alpha-D-Ribose 1-phosphate + uracil  (cytosol)
   Genes: WP_000045169.1 or SA12_RS19805 or WP_001182428.1

4. dCTP aminohydrolase (dUMP-forming)
   dCTP + 2 H2O -> dUMP + Ammonium + Diphosphate  (cytosol)
   Genes: WP_000553527.1 or SA12_RS18385

5. 5-Nucleotidase (dUMP), EC 3.1.3.5, 3.1.3.89
   dUMP + H2O -> Deoxyuridine + phosphate  (cytosol)
   Genes: (SA12_RS02385 or SA12_RS19315 or SA12_RS13015) or SA12_RS03855

6. Dihydropyrimidinase (5, 6-Dihydrouracil), EC 3.5.2.2
   5,6-dihydrouracil + H2O -> N-carbamoyl-beta-alaninate + H+  (cytosol)
   Genes: SA12_RS09450

7. Dihydropyrimidinase (Dihydrothymine), EC 3.5.2.2
   5,6-dihydrothymine + H2O -> 3-Ureidoisobutyrate + H+  (cytosol)
   Genes: SA12_RS09450

8. DUTP Diphosphatase, EC 3.6.1.-, 3.6.1.23, 3.6.1.9
   dUTP + H2O -> dUMP + H+ + Diphosphate  (cytosol)
   Genes: (SA12_RS07965 or WP_000976078.1) or (WP_001747665.1 or SA12_RS14490 or WP_001281933.1)

9. 5-Methylcytosine aminohydrolase, EC 3.5.4.1
   5-Methylcytosine + H2O + H+ -> Ammonium + Thymine  (cytosol)
   Genes: SA12_RS13865 or WP_001180680.1

10. Thymidine Phosphorylase, EC 2.4.2.2, 2.4.2.4
   phosphate + Thymidine <-> 2-Deoxy-D-ribose 1-phosphate + Thymine  (cytosol)
   Genes: WP_000477840.1 or SA12_RS13345

11. 5-Nucleotidase (UMP), EC 3.1.3.5
   H2O + UMP -> phosphate + Uridine  (cytosol)
   Genes: SA12_RS13015 or SA12_RS19315 or SA12_RS02385

12. 5-Nucleotidase (dCMP), EC 3.1.3.5, 3.1.3.89
   dCMP + H2O -> Deoxycytidine + phosphate  (cytosol)
   Genes: SA12_RS02385 or SA12_RS13015 or SA12_RS19315

13. Deoxycytidine Deaminase, EC 3.5.4.5
   Deoxycytidine + H2O + H+ -> Deoxyuridine + Ammonium  (cytosol)
   Genes: (SA12_RS18385 or WP_000553527.1) or SA12_RS02620

14. 5-Nucleotidase (CMP), EC 3.1.3.5, 3.1.3.91
   CMP + H2O -> Cytidine + phosphate  (cytosol)
   Genes: SA12_RS02385 or SA12_RS19315 or SA12_RS13015

15. Cytidine Deaminase, EC 3.5.4.5
   Cytidine + H2O + H+ -> Ammonium + Uridine  (cytosol)
   Genes: (SA12_RS18385 or WP_000553527.1) or SA12_RS02620

16. 5-Nucleotidase (dTMP), EC 3.1.3.35, 3.1.3.5, 3.1.3.89
   dTMP + H2O -> phosphate + Thymidine  (cytosol)
   Genes: SA12_RS02385 or SA12_RS13015 or SA12_RS19315